One subsystem of AGORA2 Prevotella denticola F0289, a genome-scale metabolic model of Prevotella denticola F0289, version 2.01: 8 reactions and 10 genes.
Reactions are grouped by the subsystem they have in other AGORA2 strains.

- Acetoacetate + ATP + CoA → Acetoacetyl-CoA + AMP + Diphosphate in the cytoplasm. Acetoacetyl Coenzyme A:Acetate Coa-Transferase (EC 6.2.1.16), encoded by g.3366.peg.728 or g.3366.peg.1851 or g.3366.peg.1057 or g.3366.peg.399.
- (Z)-but-2-ene-1,2,3-tricarboxylate + H2O ⇌ (2S,3R)-3-hydroxybutane-1,2,3-tricarboxylate in the cytoplasm. 2-Methylisocitrate Dehydratase (EC 4.2.1.99), encoded by g.3366.peg.1504.
- CoA + 3-oxopropanoate + NADP+ ⇌ H+ + Malonyl-CoA + NADPH in the cytoplasm. 3-Oxopropanoate:NADP+ oxidoreductase (decarboxylating, CoA-acetylating), encoded by g.3366.peg.1769.
- Malonyl-CoA + Pyruvate ⇌ Acetyl-CoA + Oxaloacetate in the cytoplasm. Malonyl CoA pyruvate carboxytransferase, encoded by g.3366.peg.1579.
- (S)-methylmalonyl-CoA(5-) + Pyruvate ⇌ Oxaloacetate + Propanoyl-CoA in the cytoplasm. S 2 Methyl 3 oxopropanoyl CoA pyruvate carboxyltransferase, encoded by g.3366.peg.1579.
- phosphate + Propanoyl-CoA → CoA + Propanoyl phosphate in the cytoplasm. Phosphate acetyltransferase (EC 2.3.1.8), encoded by g.3366.peg.1037.
- ADP + Propanoyl phosphate ⇌ ATP + Propionate in the cytoplasm. Propionate kinase (EC 2.7.2.1), encoded by g.3366.peg.1788.
- 2-Oxobutanoate + CoA → Formate + Propanoyl-CoA in the cytoplasm. 2-Oxobutanoate formate lyase (EC 2.3.1.54), encoded by g.3366.peg.736.

Genes: g.3366.peg.728, g.3366.peg.1851, g.3366.peg.1057, g.3366.peg.399, g.3366.peg.1579, g.3366.peg.1504, g.3366.peg.1769, g.3366.peg.736, g.3366.peg.1788, g.3366.peg.1037

Subsystem: Propanoate metabolism